E. coli iJR904 (bioasp/meneco-pp): Murein Biosynthesis
Organism: an organism or community that the file does not name
5 reactions.
The model file names no subsystems; reactions are grouped by the subsystem or pathway that their identifiers have in BiGG, VMH, KEGG or MetaCyc, so a group may be only a fragment of its pathway.

- H2O + Two linked disacharide pentapeptide murein units (uncrosslinked, middle of chain) → D-Alanyl-D-alanine + Two linked disacharide pentapeptide and tripeptide murein units (uncrosslinked, middle of chain) in the periplasm. Murein L,D-carboxypeptidase (murein5p5p) (periplasm) (EC 3.4.17.13), no gene assigned.
- H2O + Two linked disacharide pentapeptide and tripeptide murein units (uncrosslinked, middle of chain) → Two linked disacharide tetrapeptide and tripeptide murein units (uncrosslinked, middle of chain) + ala-D in the periplasm. Murein D,D-carboxypeptidase (murein5p3p) (periplasm) (EC 3.4.16.4), no gene assigned.
- H2O + Two linked disacharide tetrapeptide and tripeptide murein units (uncrosslinked, middle of chain) → Two linked disacharide tripeptide murein units (uncrosslinked, middle of chain) + ala-D in the periplasm. Murein L,D-carboxypeptidase (murein4p3p) (periplasm) (EC 3.4.17.13), no gene assigned.
- H2O + Two disacharide linked murein units, pentapeptide corsslinked tripeptide (A2pm->A2pm) (middle of chain) → D-Alanyl-D-alanine + Two disacharide linked murein units, tripeptide crosslinked tripeptide (A2pm->A2pm) (middle of chain) in the periplasm. Murein L,D-carboxypeptidase (murein5px3p) (periplasm) (EC 3.4.17.13), no gene assigned.
- Two linked disacharide pentapeptide murein units (uncrosslinked, middle of chain) [periplasm] + Undecaprenyl-diphospho-N-acetylmuramoyl-(N-acetylglucosamine)-L-ala-D-glu-meso-2,6-diaminopimeloyl-D-ala-D-ala [cytosol] → Three linked disacharide pentapeptide murein units (uncrosslinked, middle of chain) [periplasm] + H+ [cytosol] + Undecaprenyl diphosphate [cytosol]. Murein polymerizing transglycosylase 2 (three linked units), no gene assigned.